Cardiolipin Biosynthesis CL(i-14:0/i-15:0/a-17:0/i-24:0)[rac] (SMP0434907)

Organism: Homo sapiens
Category: Metabolite Pathway / Metabolic

Summary
Cardiolipin (CL) is an important component of the inner mitochondrial membrane where it constitutes about 20% of the total lipid composition. It is essential for the optimal function of numerous enzymes that are involved in mitochondrial energy metabolism (Wikipedia). Cardiolipin biosynthesis occurs mainly in the mitochondria, but there also exists an alternative synthesis route for CDP-diacylglycerol that takes place in the endoplasmic reticulum. This second route may supplement this pathway. All membrane-localized enzymes are coloured dark green in the image. First, dihydroxyacetone phosphate (or glycerone phosphate) from glycolysis is used by the cytosolic enzyme glycerol-3-phosphate dehydrogenase [NAD(+)] to synthesize sn-glycerol 3-phosphate. Second, the mitochondrial outer membrane enzyme glycerol-3-phosphate acyltransferase esterifies an acyl-group to the sn-1 position of sn-glycerol 3-phosphate to form 1-acyl-sn-glycerol 3-phosphate (lysophosphatidic acid or LPA). Third, the enzyme 1-acyl-sn-glycerol-3-phosphate acyltransferase converts LPA into phosphatidic acid (PA or 1,2-diacyl-sn-glycerol 3-phosphate) by esterifying an acyl-group to the sn-2 position of the glycerol backbone. PA is then transferred to the inner mitochondrial membrane to continue cardiolipin synthesis. Fourth, magnesium-dependent phosphatidate cytidylyltransferase catalyzes the conversion of PA into CDP-diacylglycerol. Fifth, CDP-diacylglycerol--glycerol-3-phosphate 3-phosphatidyltransferase synthesizes phosphatidylglycerophosphate (PGP). Sixth, phosphatidylglycerophosphatase and protein-tyrosine phosphatase dephosphorylates PGP to form phosphatidylglycerol (PG). Last, cardiolipin synthase catalyzes the synthesis of cardiolipin by transferring a phosphatidyl group from a second CDP-diacylglycerol to PG. It requires a divalent metal cation cofactor.

Proteins
Glycerol-3-phosphate dehydrogenase [NAD(+)], cytoplasmic (GPD1, P21695); 1-Acyl-sn-glycerol-3-phosphate acyltransferase epsilon (AGPAT5, Q9NUQ2); Phosphatidate cytidylyltransferase 2 (CDS2, O95674); CDP-diacylglycerol--glycerol-3-phosphate 3-phosphatidyltransferase, mitochondrial (PGS1, Q32NB8); Phosphatidylglycerophosphatase and protein-tyrosine phosphatase 1 (PTPMT1, Q8WUK0); Cardiolipin synthase (CRLS1, Q9UJA2); Glycerol-3-phosphate acyltransferase

Genes in the diagram
GPAM

Metabolites
CDP-DG(a-17:0/i-24:0); CDP-DG(i-14:0/i-15:0); Coenzyme A; Cytidine monophosphate; Cytidine triphosphate; Dihydroxyacetone phosphate; Glycerol 3-phosphate; Hydrogen Ion; Isopentadecanoyl-CoA; Isotetradecanoyl-CoA; LysoPA(i-14:0/0:0); NAD; NADH; PA(i-14:0/i-15:0); PG(16:0/16:0); PGP(i-14:0/i-15:0); Phosphate; Pyrophosphate; Water

Reactions among these elements
1. Dihydroxyacetone phosphate + NADH => Glycerol 3-phosphate + NAD; enzyme: Glycerol-3-phosphate dehydrogenase [NAD(+)], cytoplasmic (GPD1)
2. Isotetradecanoyl-CoA + Glycerol 3-phosphate => Coenzyme A + LysoPA(i-14:0/0:0); enzyme: Glycerol-3-phosphate acyltransferase (GPAM)
3. LysoPA(i-14:0/0:0) + Isopentadecanoyl-CoA => PA(i-14:0/i-15:0) + Coenzyme A; enzyme: 1-Acyl-sn-glycerol-3-phosphate acyltransferase epsilon (AGPAT5)
4. Cytidine triphosphate + PA(i-14:0/i-15:0) => Pyrophosphate + CDP-DG(i-14:0/i-15:0); enzyme: Phosphatidate cytidylyltransferase 2 (CDS2)
5. CDP-DG(i-14:0/i-15:0) + Glycerol 3-phosphate => PGP(i-14:0/i-15:0) + Cytidine monophosphate; enzyme: CDP-diacylglycerol--glycerol-3-phosphate 3-phosphatidyltransferase, mitochondrial (PGS1)

References
PMID 16678169, PMID 21173190, PMID 22409430, PMID 18238778, PMID 16460752, PMID 24549054, PMID 7772607, PMID 14702039, PMID 17974005